Tyrosine metabolism in Bacteroides uniformis CL03T12C37
Subsystem of 997890.6 (emmamglass/ProbioticsAndWomensHealth), a genome-scale metabolic model of Bacteroides uniformis CL03T12C37. It holds 5 reactions and 3 genes.
The model file names no subsystems; reactions are grouped by the subsystem or pathway that their identifiers have in BiGG, VMH, KEGG or MetaCyc, so a group may be only a fragment of its pathway.
The model names genes by KEGG entries, such as psil:PMA3_18105. These are probably homologs, not this organism's own genes.

1. 3-Hydroxyphenylacetate,NADH:oxygen oxidoreductase (3-hydroxylating) (rxn02363_c), EC 1.14.13.3, 1.14.14.9
   3-Hydroxyphenylacetate + NADH + O2 + H+ → Homoprotocatechuate + H2O + NAD  (cytosol)
   Genes: psil:PMA3_18105

2. 3-Fumarylpyruvate Fumarylhydrolase (rxn00801_c), EC 3.7.1.-, 3.7.1.20, 3.7.1.5
   3-Fumarylpyruvate + H2O → Pyruvate + H+ + Fumarate  (cytosol)
   Genes: bun:Bun01g_01550

3. 3,4-Dihydroxyphenylglycolaldehyde Reductase (rxn38318_c), EC 1.1.1.1
   3,4-Dihydroxymandelaldehyde + NADH + H+ ⇌ 3,4-Dihydroxyphenylethyleneglycol + NAD  (cytosol)
   Genes: bfr:BF1290

4. 4-Hydroxyphenylpyruvate:oxygen oxidoreductase (decarboxylating) (rxn00033_c), EC 1.2.3.13
   2 p-hydroxyphenylpyruvate + O2 → 2 4-Hydroxyphenylacetate + 2 CO2  (cytosol)

5. 4-hydroxyphenylacetate,NADH:oxygen oxidoreductase (3-hydroxylating) (rxn01945_c), EC 1.14.13.3, 1.14.14.9
   4-Hydroxyphenylacetate + NADH + O2 + H+ → Homoprotocatechuate + H2O + NAD  (cytosol)
   Genes: psil:PMA3_18105